Cardiolipin Biosynthesis CL(i-15:0/18:2(9Z,11Z)/a-21:0/a-21:0) (SMP0703164)

Organism: Rattus norvegicus
Category: Metabolite Pathway / Metabolic
Propagated by homology from SMP0242429

Description
Cardiolipin (CL) is an important component of the inner mitochondrial membrane where it constitutes about 20% of the total lipid composition. It is essential for the optimal function of numerous enzymes that are involved in mitochondrial energy metabolism (Wikipedia). Cardiolipin biosynthesis occurs mainly in the mitochondria, but there also exists an alternative synthesis route for CDP-diacylglycerol that takes place in the endoplasmic reticulum. This second route may supplement this pathway. All membrane-localized enzymes are coloured dark green in the image. First, dihydroxyacetone phosphate (or glycerone phosphate) from glycolysis is used by the cytosolic enzyme glycerol-3-phosphate dehydrogenase [NAD(+)] to synthesize sn-glycerol 3-phosphate. Second, the mitochondrial outer membrane enzyme glycerol-3-phosphate acyltransferase esterifies an acyl-group to the sn-1 position of sn-glycerol 3-phosphate to form 1-acyl-sn-glycerol 3-phosphate (lysophosphatidic acid or LPA). Third, the enzyme 1-acyl-sn-glycerol-3-phosphate acyltransferase converts LPA into phosphatidic acid (PA or 1,2-diacyl-sn-glycerol 3-phosphate) by esterifying an acyl-group to the sn-2 position of the glycerol backbone. PA is then transferred to the inner mitochondrial membrane to continue cardiolipin synthesis. Fourth, magnesium-dependent phosphatidate cytidylyltransferase catalyzes the conversion of PA into CDP-diacylglycerol. Fifth, CDP-diacylglycerol--glycerol-3-phosphate 3-phosphatidyltransferase synthesizes phosphatidylglycerophosphate (PGP). Sixth, phosphatidylglycerophosphatase and protein-tyrosine phosphatase dephosphorylates PGP to form phosphatidylglycerol (PG). Last, cardiolipin synthase catalyzes the synthesis of cardiolipin by transferring a phosphatidyl group from a second CDP-diacylglycerol to PG. It requires a divalent metal cation cofactor.

References
PMID 15057822, PMID 22673903, PMID 15489334, PMID 15632090